# Valine, leucine and isoleucine degradation - Cyanobacterium sp. DS4
KEGG pathway cyd00280
Organism: Cyanobacterium sp. DS4 (Prokaryotes > Bacteria > Cyanobacteriota > Cyanobacterium)
Projected from a reference pathway through KEGG orthologs, so not all of it need apply to this organism.
Only part of this genome's gene assignments is listed here.
Class: Metabolism > Amino acid metabolism

[Reactions]
* Enzyme N6-(dihydrolipoyl)lysine => Enzyme N6-(lipoyl)lysine. Enzyme N6-(dihydrolipoyl)lysine + NAD+ <=> Enzyme N6-(lipoyl)lysine + NADH + H+ (R07618, EC 1.8.1.4). Catalysed by dihydrolipoyl dehydrogenase: lpdA (Dongsha4_12015).
* (S)-3-Hydroxyisobutyrate <=> (S)-Methylmalonate semialdehyde. (S)-3-Hydroxyisobutyrate + NAD+ <=> (S)-Methylmalonate semialdehyde + NADH + H+ (R05066, EC 1.1.1.31). Catalysed by 3-hydroxyisobutyrate dehydrogenase: Dongsha4_16760.
* Methylmalonate => (R)-Methylmalonyl-CoA. Methylmalonate + CoA + ATP <=> (R)-Methylmalonyl-CoA + AMP + Diphosphate (R03383, EC 6.2.1.-). Catalysed by malonyl-CoA/methylmalonyl-CoA synthetase: Dongsha4_15970.
